One subsystem of Lactobacillus rhamnosus strain ASCC 3016 (Tjmoutinho/Lactobacillus), a genome-scale metabolic model of Lacticaseibacillus rhamnosus: 4 reactions and 2 genes.
The model file names no subsystems; reactions are grouped by the subsystem or pathway that their identifiers have in BiGG, VMH, KEGG or MetaCyc, so a group may be only a fragment of its pathway.

1. L-Isoleucine:2-oxoglutarate aminotransferase, EC 2.6.1.42
   2-Oxoglutarate + L-Isoleucine ⇌ L-Glutamate + 3MOP  (cytosol)
   Genes: 47715_._209_._peg_._2491

2. L-Valine:2-oxoglutarate aminotransferase, EC 2.6.1.42, 2.6.1.6
   2-Oxoglutarate + L-Valine ⇌ L-Glutamate + 3-Methyl-2-oxobutanoate  (cytosol)
   Genes: 47715_._209_._peg_._2491

3. L-Leucine:2-oxoglutarate aminotransferase, EC 2.6.1.42, 2.6.1.6, 2.6.1.67
   2-Oxoglutarate + L-Leucine ⇌ L-Glutamate + 4MOP  (cytosol)
   Genes: 47715_._209_._peg_._2491

4. acetyl-CoA:propanoyl-CoA 2-C-acetyltransferase, EC 2.3.1.16, 2.3.1.9
   Acetyl-CoA + Propionyl-CoA ⇌ CoA + 2-Methylacetoacetyl-CoA  (cytosol)
   Genes: 47715_._209_._peg_._2925

Subsystem: Valine, leucine and isoleucine degradation